One subsystem of AGORA2 Escherichia coli 55989, a genome-scale metabolic model of Escherichia coli 55989, version 2.01: 9 reactions and 8 genes.

- (S)-3-hydroxybutanoyl-CoA(4-) <-> (R)-3-hydroxybutanoyl-CoA(4-) in the cytosol. (S)-3-Hydroxybutanoyl-coa[c] 3-epimerase (EC 5.1.2.3), encoded by (EC55989_RS13305 or EC55989_RS22055) or (EC55989_RS22055 or EC55989_RS13305).
- Acetoacetyl-CoA + Acetate <-> Acetoacetate + Acetyl-CoA in the cytosol. Acetyl-CoA:acetoacetyl-CoA transferase, reversible (EC 2.8.3.8), encoded by EC55989_RS09595 and EC55989_RS09595.
- (R)-3-hydroxybutyrate + NAD+ <-> Acetoacetate + H+ + NADH in the cytosol. (R)-3-Hydroxybutanoate:NAD+ oxidoreductase (EC 1.1.1.30), encoded by EC55989_RS15465.
- Acetate + Butanoyl-CoA <-> Acetyl-CoA + Butyrate in the cytosol. Acetyl-CoA:butyrate-CoA transferase, reversible (EC 2.8.3.8), encoded by EC55989_RS09595 and EC55989_RS09595.
- FAD + glutaryl-CoA(5-) + H+ -> crotonoyl-CoA(4-) + CO2 + FADH2 in the cytosol. glutaryl-CoA dehydrogenase (EC 1.3.8.6), no gene assigned.
- crotonoyl-CoA(4-) + H+ + NADH <-> Butanoyl-CoA + NAD+ in the cytosol. acyl-CoA dehydrogenase (butanoyl-CoA) (EC 1.3.8.1), encoded by EC55989_RS01255.
- D-Malate + NAD+ -> CO2 + NADH + Pyruvate in the cytosol. malate decarboxylating oxidoreductase (decarboxylating) (EC 1.1.1.83), encoded by EC55989_RS10175 and EC55989_RS10175.
- H2O + NAD+ + Succinic semialdehyde <-> 2 H+ + NADH + Succinate in the cytosol. succinate-semialdehyde dehydrogenase (NAD), reversible (EC 1.2.1.16, 1.2.1.24), encoded by EC55989_RS08555.
- H2O + NADP+ + Succinic semialdehyde <-> 2 H+ + NADPH + Succinate in the cytosol. succinate-semialdehyde dehydrogenase (NADP), reversible (EC 1.2.1.16), encoded by EC55989_RS15065.

Subsystem: Butanoate metabolism